749219.3 (emmamglass/PATHGENN): Methane metabolism
Organism: Moraxella catarrhalis RH4
11 reactions and 10 genes.
The model file names no subsystems; reactions are grouped by the subsystem or pathway that their identifiers have in BiGG, VMH, KEGG or MetaCyc, so a group may be only a fragment of its pathway.
Gene identifiers with a prefix, such as ttr:Tter_1856, appear to be sequence matches in KEGG and can belong to other species.

1. L-glutamate:coenzyme F420-0 ligase (GDP-forming), EC 6.3.2.31
   10-[(2S,3S,4R)-5-{[(1S)-1-carboxylatoethyl phosphonato]oxy}-2,3,4-trihydroxypentyl]-8-hydroxy- 2,4-dioxo-2H,3H,4H,10H-pyrimido[4,5-b]quinolin-3-ide + L-Glutamate + GTP -> Coenzyme F420-1 + Phosphate + GDP + H+  (cytosol)
   Genes: ttr:Tter_1856

2. L-glutamate:coenzyme F420-1 ligase (GDP-forming), EC 6.3.2.34
   GTP + Coenzyme F420-1 + L-Glutamate -> GDP + Coenzyme F420 + Phosphate + H+  (cytosol)
   Genes: ttr:Tter_1856

3. Fructose-Bisphosphate Aldolase, Putative, EC 4.1.2.13
   Glycerone-phosphate + Glyceraldehyde3-phosphate <-> D-fructose-1,6-bisphosphate  (cytosol)
   Genes: mct:MCR_1028

4. Fructose-1,6-Bisphosphatase, Putative / D-Fructose-1,6-Bisphosphate 1-Phosphohydrolase, Putative / Fbpase, Putative, EC 3.1.3.11
   H2O + D-fructose-1,6-bisphosphate <-> Phosphate + D-fructose-6-phosphate  (cytosol)
   Genes: mct:MCR_0403

5. RXN-2962, EC 1.-.-.-, 1.1.1.284
   S-(Hydroxymethyl)glutathione + NAD <-> S-Formylglutathione + NADH + H+  (cytosol)
   Genes: mct:MCR_0444

6. S-FORMYLGLUTATHIONE-HYDROLASE-RXN, EC 3.1.2.12
   H2O + S-Formylglutathione <-> GSH + Formate + H+  (cytosol)
   Genes: mct:MCR_0445

7. Formate dehydrogenase (NADP+), EC 1.17.1.10, 1.2.1.43
   Formate + NADP -> NADPH + CO2  (cytosol)
   Genes: dao:Desac_2111

8. rxn07849, EC 1.2.99.5
   Formylmethanofuran + H2O <-> Methanofuran + Formate  (cytosol)
   Genes: afu:AF_0433

9. Methylamine:L-glutamate N-methyltransferase, EC 2.1.1.21
   Methanamine + L-Glutamate <-> N-Methyl-L-glutamate + NH3  (cytosol)
   Genes: tee:Tel_14685

10. 5,10-methylenetetrahydromethanopterin:glycine hydroxymethyltransferase, EC 2.1.2.-, 2.1.2.1
   H4MPT + L-Serine <-> 5,10-Methylenetetrahydromethanopterin + H2O + Glycine  (cytosol)
   Genes: mct:MCR_1625

11. carbon-monoxide,water:ferredoxin oxidoreductase, EC 1.2.7.4
   CO2 + 3 H+ + Reducedferredoxin <-> H2O + CO + Oxidizedferredoxin  (cytosol)
   Genes: mmd:GYY_08350

Genes: ttr:Tter_1856, dao:Desac_2111, mct:MCR_1028, mct:MCR_0444, afu:AF_0433, tee:Tel_14685, mct:MCR_0403, mct:MCR_0445, mct:MCR_1625, mmd:GYY_08350